Cardiolipin Biosynthesis CL(15:0/i-17:0/18:2(9Z,11Z)/23:0) (SMP0301198)

Organism: Mus musculus
Category: Metabolite Pathway / Metabolic

Description
Cardiolipin (CL) is an important component of the inner mitochondrial membrane where it constitutes about 20% of the total lipid composition. It is essential for the optimal function of numerous enzymes that are involved in mitochondrial energy metabolism (Wikipedia). Cardiolipin biosynthesis occurs mainly in the mitochondria, but there also exists an alternative synthesis route for CDP-diacylglycerol that takes place in the endoplasmic reticulum. This second route may supplement this pathway. All membrane-localized enzymes are coloured dark green in the image. First, dihydroxyacetone phosphate (or glycerone phosphate) from glycolysis is used by the cytosolic enzyme glycerol-3-phosphate dehydrogenase [NAD(+)] to synthesize sn-glycerol 3-phosphate. Second, the mitochondrial outer membrane enzyme glycerol-3-phosphate acyltransferase esterifies an acyl-group to the sn-1 position of sn-glycerol 3-phosphate to form 1-acyl-sn-glycerol 3-phosphate (lysophosphatidic acid or LPA). Third, the enzyme 1-acyl-sn-glycerol-3-phosphate acyltransferase converts LPA into phosphatidic acid (PA or 1,2-diacyl-sn-glycerol 3-phosphate) by esterifying an acyl-group to the sn-2 position of the glycerol backbone. PA is then transferred to the inner mitochondrial membrane to continue cardiolipin synthesis. Fourth, magnesium-dependent phosphatidate cytidylyltransferase catalyzes the conversion of PA into CDP-diacylglycerol. Fifth, CDP-diacylglycerol--glycerol-3-phosphate 3-phosphatidyltransferase synthesizes phosphatidylglycerophosphate (PGP). Sixth, phosphatidylglycerophosphatase and protein-tyrosine phosphatase dephosphorylates PGP to form phosphatidylglycerol (PG). Last, cardiolipin synthase catalyzes the synthesis of cardiolipin by transferring a phosphatidyl group from a second CDP-diacylglycerol to PG. It requires a divalent metal cation cofactor.

References
PMID 3027100, PMID 3755721, PMID 3015943, PMID 1721057, PMID 16682971, PMID 16141072